pyruvate fermentation to isobutanol (engineered) in an organism or community that the file does not name
Subsystem of MAGs_co_5657 (ParkinsonLab/ChickenGIT_modeling), a genome-scale metabolic model of an organism or community that the file does not name. It holds 17 reactions and 1 gene.

1. Ethanol:NAD+ oxidoreductase, EC 1.1.1.1
   NAD + Ethanol <-> H+ + NADH + Acetaldehyde  (cytosol)
   Genes: MAGs_co_5657_fna12_348_1598
   KEGG R00754; MetaNetX MNXR95725

2. Glycerol:NAD+ oxidoreductase, EC 1.1.1.1
   NAD + Glycerol <-> H+ + NADH + D-Glyceraldehyde  (cytosol)
   Genes: MAGs_co_5657_fna12_348_1598
   KEGG R01036; MetaNetX MNXR95709

3. Retinol:NAD+ oxidoreductase, EC 1.1.1.1
   NAD + Retinol <-> H+ + NADH + Retinal  (cytosol)
   Genes: MAGs_co_5657_fna12_348_1598
   KEGG R02124; MetaNetX MNXR103439

4. Propane-1,3-diol:NAD+ 1-oxidoreductase, EC 1.1.1.1
   H+ + NADH + Propanal <-> NAD + Optal  (cytosol)
   Genes: MAGs_co_5657_fna12_348_1598
   KEGG R02377; MetaNetX MNXR95727

5. Phenylethylalcohol:NAD+ oxidoreductase, EC 1.1.1.1
   NAD + 2-phenylethanol <-> H+ + NADH + alpha-Tolualdehyde  (cytosol)
   Genes: MAGs_co_5657_fna12_348_1598
   KEGG R02611; MetaNetX MNXR95722

6. 4-Hydroxyphenylethanol:NAD+ oxidoreductase, EC 1.1.1.1
   NAD + Tyrosol <-> H+ + NADH + 4-Hydroxyphenylacetaldehyde  (cytosol)
   Genes: MAGs_co_5657_fna12_348_1598
   KEGG R04304; MetaNetX MNXR108795

7. rxn03282, EC 1.1.1.1
   NAD + 5beta-Cholestane-3alpha,7alpha,26-triol <-> H+ + NADH + 3alpha,7alpha-Dihydroxy-5beta-cholestan-26-al  (cytosol)
   Genes: MAGs_co_5657_fna12_348_1598
   KEGG R04805; MetaNetX MNXR109129

8. 3,4-Dihydroxyphenylethyleneglycol:NAD+ oxidoreductase, EC 1.1.1.1
   NAD + 3,4-Dihydroxyphenylethyleneglycol <-> H+ + NADH + 3,4-Dihydroxymandelaldehyde  (cytosol)
   Genes: MAGs_co_5657_fna12_348_1598
   KEGG R04880; MetaNetX MNXR94833

9. 3-Methylbutanol:NAD(P) oxidoreductase, EC 1.1.1.1
   NAD + Isoamyl alcohol <-> H+ + NADH + 3-Methylbutanal  (cytosol)
   Genes: MAGs_co_5657_fna12_348_1598
   MetaNetX MNXR95720

10. 1-hydroxymethylnaphthalene:NAD+ oxidoreductase, EC 1.1.1.1
   NAD + 1-Naphthalenemethanol <-> H+ + NADH + 1-Naphthaldehyde  (cytosol)
   Genes: MAGs_co_5657_fna12_348_1598
   KEGG R06917; MetaNetX MNXR110642

11. (2-naphthyl)methanol:NAD+ oxidoreductase, EC 1.1.1.1
   NAD + (2-Naphthyl)methanol <-> H+ + NADH + 2-Naphthaldehyde  (cytosol)
   Genes: MAGs_co_5657_fna12_348_1598
   KEGG R06927; MetaNetX MNXR110652

12. Trichloroethanol:NAD+ oxidoreductase, EC 1.1.1.1
   H+ + NADH + Chloral hydrate -> H2O + NAD + Trichloroethanol  (cytosol)
   Genes: MAGs_co_5657_fna12_348_1598
   KEGG R07105; MetaNetX MNXR110813

13. alcophosphamide:NAD+ oxidoreductase, EC 1.1.1.1
   H+ + NADH + Aldophosphamide <-> NAD + Alcophosphamide  (cytosol)
   Genes: MAGs_co_5657_fna12_348_1598
   KEGG R08281; MetaNetX MNXR111836

14. 2-phenyl-1,3-propanediol monocarbamate:NAD+ oxidoreductase, EC 1.1.1.1
   NAD + 2-Phenyl-1,3-propanediol monocarbamate <-> H+ + NADH + 3-Carbamoyl-2-phenylpropionaldehyde  (cytosol)
   Genes: MAGs_co_5657_fna12_348_1598
   KEGG R08306; MetaNetX MNXR111858

15. 4-hydroxy-5-phenyltetrahydro-1,3-oxazin-2-one:NAD+ oxidoreductase, EC 1.1.1.1
   NAD + 4-Hydroxy-5-phenyltetrahydro-1,3-oxazin-2-one <-> H+ + NADH + 5-Phenyl-1,3-oxazinane-2,4-dione  (cytosol)
   Genes: MAGs_co_5657_fna12_348_1598
   KEGG R08310; MetaNetX MNXR111862

16. trans-3-Chloro-2-propene-1-ol:NAD+ oxidoreductase, EC 1.1.1.1
   NAD + trans-3-Chloro-2-propene-1-ol <-> H+ + NADH + 3-Chloroallyl aldehyde  (cytosol)
   Genes: MAGs_co_5657_fna12_348_1598
   KEGG R05233; MetaNetX MNXR109409

17. cis-3-Chloro-2-propene-1-ol:NAD+ oxidoreductase, EC 1.1.1.1
   NAD + cis-3-Chloro-2-propene-1-ol <-> H+ + NADH + cis-3-Chloroallyl aldehyde  (cytosol)
   Genes: MAGs_co_5657_fna12_348_1598
   KEGG R05234; MetaNetX MNXR109410